Microbial metabolism in diverse environments - Solibacillus silvestris StLB046 (part 2 of 2)
KEGG pathway siv01120
Organism: Solibacillus silvestris StLB046 (Prokaryotes > Bacteria > Bacilli > Solibacillus)
Projected from a reference pathway through KEGG orthologs, so not all of it need apply to this organism.

Further reactions:
Acetaldehyde <=> Acetate. Acetaldehyde + NADP+ + H2O <=> Acetate + NADPH + H+ (R00711, EC 1.2.1.-). Catalysed by aldehyde dehydrogenase: SSIL_0174, SSIL_3517.
Glycolate <=> Glyoxylate. Glycolate + Oxygen <=> Glyoxylate + Hydrogen peroxide (R00475, EC 1.1.3.15). Catalysed by glycolate dehydrogenase FAD-linked subunit: SSIL_0995.
Glycolate <=> Glyoxylate. Glycolate + Acceptor <=> Glyoxylate + Reduced acceptor (R00476, EC 1.1.99.14). Catalysed by glycolate dehydrogenase FAD-linked subunit: SSIL_0995.
Succinate <=> Succinyl-CoA. Succinyl-CoA + Acetate <=> Acetyl-CoA + Succinate (R10343, EC 2.8.3.18). Catalysed by succinyl-CoA:acetate CoA-transferase: SSIL_0398, SSIL_2196.
(S)-Malate <=> Glyoxylate. (S)-Malate + CoA <=> Acetyl-CoA + H2O + Glyoxylate (R00472, EC 2.3.3.9). Catalysed by malate synthase: SSIL_0211.
Pyruvate <=> Acetyl-CoA. Pyruvate + CoA + NAD+ <=> Acetyl-CoA + CO2 + NADH + H+ (R00209, EC 1.2.1.104). Catalysed by pyruvate dehydrogenase E1 component subunit alpha: SSIL_3154; pyruvate dehydrogenase E1 component subunit beta: SSIL_3153; dihydrolipoyl dehydrogenase: SSIL_1714, SSIL_2691, SSIL_3151; pyruvate dehydrogenase E2 component (dihydrolipoyllysine-residue acetyltransferase): SSIL_3152.
(S)-3-Hydroxybutanoyl-CoA <=> Acetoacetyl-CoA. (S)-3-Hydroxybutanoyl-CoA + NADP+ <=> Acetoacetyl-CoA + NADPH + H+ (R01976, EC 1.1.1.157). Catalysed by 3-hydroxybutyryl-CoA dehydrogenase: SSIL_2032, SSIL_3406.
Adipyl-CoA <=> 5-Carboxy-2-pentenoyl-CoA. Adipyl-CoA + FAD <=> 5-Carboxy-2-pentenoyl-CoA + FADH2 (R06943, EC 1.3.99.-). Catalysed by acyl-CoA dehydrogenase: SSIL_2628.
L-Glutamate <=> L-Glutamine. 2 L-Glutamate + NADP+ <=> L-Glutamine + 2-Oxoglutarate + NADPH + H+ (R00114, EC 1.4.1.13). Catalysed by glutamate synthase (NADPH) large chain: gltA; glutamate synthase (NADPH) small chain: gltB.
L-Glutamate <=> 2-Oxoglutarate. L-Glutamate + NAD+ + H2O <=> 2-Oxoglutarate + Ammonia + NADH + H+ (R00243, EC 1.4.1.2). Catalysed by glutamate dehydrogenase: SSIL_1086.
2-Oxoglutarate <=> Succinyl-CoA. 2-Oxoglutarate + CoA + NAD+ <=> Succinyl-CoA + CO2 + NADH + H+ (R08549, EC 1.2.1.105). Catalysed by 2-oxoglutarate dehydrogenase E1 component: SSIL_2106; dihydrolipoyl dehydrogenase: SSIL_1714, SSIL_2691, SSIL_3151; 2-oxoglutarate dehydrogenase E2 component (dihydrolipoamide succinyltransferase): SSIL_2107.
L-Glutamyl-tRNA(Glu) <=> (S)-4-Amino-5-oxopentanoate. L-Glutamyl-tRNA(Glu) + NADPH + H+ <=> (S)-4-Amino-5-oxopentanoate + tRNA(Glu) + NADP+ (R04109, EC 1.2.1.70). Catalysed by glutamyl-tRNA reductase: hemA (SSIL_1373).
(S)-4-Amino-5-oxopentanoate <=> 5-Aminolevulinate. 5-Aminolevulinate <=> (S)-4-Amino-5-oxopentanoate (R02272, EC 5.4.3.8). Catalysed by glutamate-1-semialdehyde 2,1-aminomutase: SSIL_1378.
5-Aminolevulinate <=> Porphobilinogen. 2 5-Aminolevulinate <=> Porphobilinogen + 2 H2O (R00036, EC 4.2.1.24). Catalysed by porphobilinogen synthase: SSIL_1377.
Porphobilinogen <=> Hydroxymethylbilane. 4 Porphobilinogen + H2O <=> Hydroxymethylbilane + 4 Ammonia (R00084, EC 2.5.1.61). Catalysed by hydroxymethylbilane synthase: hemC (SSIL_1375).
Hydroxymethylbilane <=> Uroporphyrinogen III. Hydroxymethylbilane <=> Uroporphyrinogen III + H2O (R03165, EC 4.2.1.75). Catalysed by uroporphyrinogen-III synthase: SSIL_1376.
Uroporphyrinogen III <=> Precorrin 2. 2 S-Adenosyl-L-methionine + Uroporphyrinogen III <=> 2 S-Adenosyl-L-homocysteine + Precorrin 2 (R03194, EC 2.1.1.107). Catalysed by uroporphyrin-III C-methyltransferase: SSIL_1291, cysG (SSIL_2483).
Isocitrate <=> Glyoxylate. Isocitrate <=> Succinate + Glyoxylate (R00479, EC 4.1.3.1). Catalysed by isocitrate/methylisocitrate lyase: SSIL_3809.
3-Phospho-D-glycerate <=> 3-Phosphonooxypyruvate. 3-Phospho-D-glycerate + NAD+ <=> 3-Phosphonooxypyruvate + NADH + H+ (R01513, EC 1.1.1.95). Catalysed by D-3-phosphoglycerate dehydrogenase / 2-oxoglutarate reductase: SSIL_0691.
Glycerone phosphate <=> Methylglyoxal. Glycerone phosphate <=> Methylglyoxal + Orthophosphate (R01016, EC 4.2.3.3). Catalysed by methylglyoxal synthase: SSIL_2699.
D-Ribose 5-phosphate <=> 5-Phospho-alpha-D-ribose 1-diphosphate. ATP + D-Ribose 5-phosphate <=> AMP + 5-Phospho-alpha-D-ribose 1-diphosphate (R01049, EC 2.7.6.1). Catalysed by ribose-phosphate pyrophosphokinase: SSIL_0032.
Glutaryl-CoA <=> Glutaconyl-1-CoA. Glutaryl-CoA + Acceptor <=> Glutaconyl-1-CoA + Reduced acceptor (R05579, EC 1.3.99.32). Catalysed by glutaryl-CoA dehydrogenase (non-decarboxylating): SSIL_3577.
D-Lysine <=> 6-Amino-2-oxohexanoate. D-Lysine + 2-Oxo acid <=> 6-Amino-2-oxohexanoate + D-Amino acid (R02851, EC 2.6.1.21). Catalysed by D-alanine transaminase: SSIL_1125.
L-Serine <=> O-Acetyl-L-serine. L-Serine + Acetyl-CoA <=> O-Acetyl-L-serine + CoA (R00586, EC 2.3.1.30). Catalysed by serine O-acetyltransferase: SSIL_2559.
Hydrogen sulfide + O-Acetyl-L-serine <=> Acetate + L-Cysteine. O-Acetyl-L-serine + Hydrogen sulfide <=> L-Cysteine + Acetate (R00897, EC 2.5.1.47). Catalysed by cysteine synthase: SSIL_0010.
L-Serine <=> 5,10-Methylenetetrahydromethanopterin. L-Serine + 5,6,7,8-Tetrahydromethanopterin <=> 5,10-Methylenetetrahydromethanopterin + Glycine + H2O (R09099, EC 2.1.2.1). Catalysed by glycine hydroxymethyltransferase: SSIL_3381.
2-Phospho-D-glycerate <=> 3-Phospho-D-glycerate (R01518, EC 5.4.2.11, 5.4.2.12). Catalysed by 2,3-bisphosphoglycerate-dependent phosphoglycerate mutase: SSIL_2457; 2,3-bisphosphoglycerate-independent phosphoglycerate mutase: SSIL_0776.
2,5-Dihydroxybenzoate <=> Maleylpyruvate. 2,5-Dihydroxybenzoate + Oxygen <=> Maleylpyruvate (R02656, EC 1.13.11.4). Catalysed by gentisate 1,2-dioxygenase: SSIL_3716.
3-Fumarylpyruvate <=> Fumarate + Pyruvate. 3-Fumarylpyruvate + H2O <=> Fumarate + Pyruvate (R01085, EC 3.7.1.5). Catalysed by acylpyruvate hydrolase: SSIL_3715.
3-Hydroxybenzoate <=> 2,5-Dihydroxybenzoate. 3-Hydroxybenzoate + Oxygen + NADH + H+ <=> 2,5-Dihydroxybenzoate + NAD+ + H2O (R02589, EC 1.14.13.24). Catalysed by 3-hydroxybenzoate 6-monooxygenase: SSIL_3714.
2,3-Dihydroxytoluene <=> 2-Hydroxy-6-keto-2,4-heptadienoate. 2,3-Dihydroxytoluene + Oxygen <=> 2-Hydroxy-6-keto-2,4-heptadienoate (R04089, EC 1.13.11.2). Catalysed by catechol 2,3-dioxygenase: SSIL_3699; catechol 2,3-dioxygenase: SSIL_0671.
Formaldehyde <=> S-(Hydroxymethyl)glutathione. Glutathione + Formaldehyde <=> S-(Hydroxymethyl)glutathione (R06982, EC 4.4.1.22). Catalysed by S-(hydroxymethyl)glutathione synthase: SSIL_2807.
S-(Hydroxymethyl)glutathione <=> S-Formylglutathione. S-(Hydroxymethyl)glutathione + NAD+ <=> S-Formylglutathione + NADH + H+ (R06983, EC 1.1.1.284). Catalysed by S-(hydroxymethyl)glutathione dehydrogenase / alcohol dehydrogenase: SSIL_0160, SSIL_2269, SSIL_2808.
S-Formylglutathione <=> Formate. S-Formylglutathione + H2O <=> Formate + Glutathione (R00527, EC 3.1.2.12). Catalysed by S-formylglutathione hydrolase: SSIL_2809.
2-Dehydro-3-deoxy-D-gluconate <=> (4S)-4,6-Dihydroxy-2,5-dioxohexanoate. 2-Dehydro-3-deoxy-D-gluconate + NAD+ <=> (4S)-4,6-Dihydroxy-2,5-dioxohexanoate + NADH + H+ (R01542, EC 1.1.1.127). Catalysed by 2-dehydro-3-deoxy-D-gluconate 5-dehydrogenase: SSIL_2363.
L-Aspartate 4-semialdehyde <=> (2S,4S)-4-Hydroxy-2,3,4,5-tetrahydrodipicolinate. L-Aspartate 4-semialdehyde + Pyruvate <=> (2S,4S)-4-Hydroxy-2,3,4,5-tetrahydrodipicolinate + H2O (R10147, EC 4.3.3.7). Catalysed by 4-hydroxy-tetrahydrodipicolinate synthase: SSIL_2937.
3-Hydroxypimeloyl-CoA <=> 3-Oxopimeloyl-CoA. 3-Hydroxypimeloyl-CoA + NAD+ <=> 3-Oxopimeloyl-CoA + NADH + H+ (R05305, EC 1.1.1.35). Catalysed by 3-hydroxyacyl-CoA dehydrogenase: SSIL_1032.
3-Oxopimeloyl-CoA <=> Glutaryl-CoA. 3-Oxopimeloyl-CoA + CoA <=> Glutaryl-CoA + Acetyl-CoA (R05586, EC 2.3.1.16). Catalysed by acetyl-CoA acyltransferase: SSIL_1033, SSIL_2633.
Ammonia <=> L-Glutamine. ATP + L-Glutamate + Ammonia <=> ADP + Orthophosphate + L-Glutamine (R00253, EC 6.3.1.2). Catalysed by glutamine synthetase: glnA (SSIL_1551), SSIL_2764.
3'-Phosphoadenylyl sulfate <=> Adenylyl sulfate. 3'-Phosphoadenylyl sulfate + H2O <=> Adenylyl sulfate + Orthophosphate (R00508, EC 3.1.3.7). Catalysed by bifunctional oligoribonuclease and PAP phosphatase NrnA: SSIL_1176.
O-Succinyl-L-homoserine + Hydrogen sulfide <=> L-Homocysteine + Succinate (R01288, EC 2.5.1.48). Catalysed by cystathionine gamma-synthase: SSIL_2038.
Thiosulfate <=> Sulfite. Thiosulfate + Cyanide ion <=> Sulfite + Thiocyanate (R01931, EC 2.8.1.1). Catalysed by thiosulfate/3-mercaptopyruvate sulfurtransferase: SSIL_2656, SSIL_3331.
Ethanol <=> Acetaldehyde. Ethanol + NAD+ <=> Acetaldehyde + NADH + H+ (R00754, EC 1.1.1.1). Catalysed by S-(hydroxymethyl)glutathione dehydrogenase / alcohol dehydrogenase: SSIL_0160, SSIL_2269, SSIL_2808; alcohol dehydrogenase, propanol-preferring: SSIL_0546.
D-Fructose 1-phosphate <=> Glycerone phosphate. D-Fructose 1-phosphate <=> Glycerone phosphate + D-Glyceraldehyde (R02568, EC 4.1.2.13). Catalysed by fructose-bisphosphate aldolase, class II: SSIL_3397.
D-Glucono-1,5-lactone <=> D-Gluconic acid. D-Glucono-1,5-lactone + H2O <=> D-Gluconic acid (R01519, EC 3.1.1.17). Catalysed by gluconolactonase: SSIL_3486.
beta-D-Glucose <=> beta-D-Glucose 6-phosphate. ATP + beta-D-Glucose <=> ADP + beta-D-Glucose 6-phosphate (R01600, EC 2.7.1.2). Catalysed by glucokinase: SSIL_0517.
alpha-D-Glucose <=> alpha-D-Glucose 6-phosphate. ATP + alpha-D-Glucose <=> ADP + alpha-D-Glucose 6-phosphate (R01786, EC 2.7.1.2). Catalysed by glucokinase: SSIL_0517.
Butanal <=> Butanoyl-CoA. Butanal + CoA + NAD+ <=> Butanoyl-CoA + NADH + H+ (R01172, EC 1.2.1.10, 1.2.1.87). Catalysed by acetaldehyde dehydrogenase: SSIL_3691; acetaldehyde/propanal dehydrogenase: SSIL_0067.
Butanoyl-CoA <=> Crotonoyl-CoA. Butanoyl-CoA + FAD <=> FADH2 + Crotonoyl-CoA (R01175, EC 1.3.8.1). Catalysed by butyryl-CoA dehydrogenase: SSIL_3404.
D-Glucuronate <=> D-Fructuronate (R01482, EC 5.3.1.12). Catalysed by glucuronate isomerase: SSIL_3025.
L-Homoserine <=> O-Phospho-L-homoserine. ATP + L-Homoserine <=> ADP + O-Phospho-L-homoserine (R01771, EC 2.7.1.39). Catalysed by homoserine kinase: SSIL_0380.
O-Phospho-L-homoserine <=> L-Threonine. O-Phospho-L-homoserine + H2O <=> L-Threonine + Orthophosphate (R01466, EC 4.2.3.1). Catalysed by threonine synthase: SSIL_0381.
L-Homoserine <=> L-Aspartate 4-semialdehyde. L-Homoserine + NAD+ <=> L-Aspartate 4-semialdehyde + NADH + H+ (R01773, EC 1.1.1.3). Catalysed by homoserine dehydrogenase: SSIL_3589.
L-Homoserine <=> L-Aspartate 4-semialdehyde. L-Homoserine + NADP+ <=> L-Aspartate 4-semialdehyde + NADPH + H+ (R01775, EC 1.1.1.3). Catalysed by homoserine dehydrogenase: SSIL_3589.
L-Homoserine <=> O-Succinyl-L-homoserine. Succinyl-CoA + L-Homoserine <=> CoA + O-Succinyl-L-homoserine (R01777, EC 2.3.1.46). Catalysed by homoserine O-succinyltransferase/O-acetyltransferase: SSIL_2180.
3-Hydroxy-9,10-secoandrosta-1,3,5(10)-triene-9,17-dione <=> 3,4-Dihydroxy-9,10-secoandrosta-1,3,5(10)-triene-9,17-dione. 3-Hydroxy-9,10-secoandrosta-1,3,5(10)-triene-9,17-dione + Reduced FMN + Oxygen <=> 3,4-Dihydroxy-9,10-secoandrosta-1,3,5(10)-triene-9,17-dione + FMN + H2O (R09819, EC 1.14.14.12). Catalysed by 3-hydroxy-9,10-secoandrosta-1,3,5(10)-triene-9,17-dione monooxygenase: SSIL_3695, SSIL_3700.
epsilon-Caprolactone <=> 6-Hydroxyhexanoic acid. epsilon-Caprolactone + H2O <=> 6-Hydroxyhexanoic acid (R03751, EC 3.1.1.17). Catalysed by gluconolactonase: SSIL_3486.
4-Hydroxyphenylacetate <=> 3,4-Dihydroxyphenylacetate. 4-Hydroxyphenylacetate + Oxygen + NADH + H+ <=> 3,4-Dihydroxyphenylacetate + NAD+ + H2O (R02698, EC 1.14.14.9). Catalysed by 4-hydroxyphenylacetate 3-monooxygenase: yoaI (SSIL_0564).
N-Succinyl-LL-2,6-diaminoheptanedioate <=> LL-2,6-Diaminoheptanedioate. N-Succinyl-LL-2,6-diaminoheptanedioate + H2O <=> Succinate + LL-2,6-Diaminoheptanedioate (R02734, EC 3.5.1.18). Catalysed by succinyl-diaminopimelate desuccinylase: SSIL_1124.
LL-2,6-Diaminoheptanedioate <=> meso-2,6-Diaminoheptanedioate (R02735, EC 5.1.1.7). Catalysed by diaminopimelate epimerase: SSIL_2102.
meso-2,6-Diaminoheptanedioate <=> L-Lysine. meso-2,6-Diaminoheptanedioate <=> L-Lysine + CO2 (R00451, EC 4.1.1.20). Catalysed by diaminopimelate decarboxylase: SSIL_2782.
4-Hydroxy-3-methoxy-benzaldehyde <=> Vanillate. 4-Hydroxy-3-methoxy-benzaldehyde + NAD+ + H2O <=> Vanillate + NADH + H+ (R05699, EC 1.2.1.67). Catalysed by vanillin dehydrogenase: SSIL_1283.
D-Allose 6-phosphate <=> D-Allulose 6-phosphate (R09030, EC 5.3.1.6). Catalysed by ribose 5-phosphate isomerase B: SSIL_3383.
3-Hydroxy-3-(4-methylpent-3-en-1-yl)glutaryl-CoA <=> 7-Methyl-3-oxo-6-octenoyl-CoA. 3-Hydroxy-3-(4-methylpent-3-en-1-yl)glutaryl-CoA <=> 7-Methyl-3-oxo-6-octenoyl-CoA + Acetate (R08090, EC 4.1.3.4). Catalysed by hydroxymethylglutaryl-CoA lyase: SSIL_0087.
7-Methyl-3-oxo-6-octenoyl-CoA <=> 5-Methylhex-4-enoyl-CoA + Acetyl-CoA. 7-Methyl-3-oxo-6-octenoyl-CoA + CoA <=> 5-Methylhex-4-enoyl-CoA + Acetyl-CoA (R08091, EC 2.3.1.16). Catalysed by acetyl-CoA acyltransferase: SSIL_1033, SSIL_2633.
5-Methyl-3-oxo-4-hexenoyl-CoA <=> 3-Methylcrotonyl-CoA. 5-Methyl-3-oxo-4-hexenoyl-CoA + CoA <=> 3-Methylcrotonyl-CoA + Acetyl-CoA (R08095, EC 2.3.1.16). Catalysed by acetyl-CoA acyltransferase: SSIL_1033, SSIL_2633.
O-Phospho-L-serine <=> 3-Phosphonooxypyruvate. O-Phospho-L-serine + 2-Oxoglutarate <=> 3-Phosphonooxypyruvate + L-Glutamate (R04173, EC 2.6.1.52). Catalysed by phosphoserine aminotransferase: SSIL_0698.
2,3,4,5-Tetrahydrodipicolinate <=> (2S,4S)-4-Hydroxy-2,3,4,5-tetrahydrodipicolinate. 2,3,4,5-Tetrahydrodipicolinate + NAD+ + H2O <=> (2S,4S)-4-Hydroxy-2,3,4,5-tetrahydrodipicolinate + NADH + H+ (R04198, EC 1.17.1.8). Catalysed by 4-hydroxy-tetrahydrodipicolinate reductase: SSIL_2700.
2,3,4,5-Tetrahydrodipicolinate <=> (2S,4S)-4-Hydroxy-2,3,4,5-tetrahydrodipicolinate. 2,3,4,5-Tetrahydrodipicolinate + NADP+ + H2O <=> (2S,4S)-4-Hydroxy-2,3,4,5-tetrahydrodipicolinate + NADPH + H+ (R04199, EC 1.17.1.8). Catalysed by 4-hydroxy-tetrahydrodipicolinate reductase: SSIL_2700.
N-Succinyl-LL-2,6-diaminoheptanedioate <=> N-Succinyl-2-L-amino-6-oxoheptanedioate. N-Succinyl-LL-2,6-diaminoheptanedioate + 2-Oxoglutarate <=> N-Succinyl-2-L-amino-6-oxoheptanedioate + L-Glutamate (R04475, EC 2.6.1.17). Catalysed by acetylornithine/N-succinyldiaminopimelate aminotransferase: SSIL_1150.
1,1-Dichloro-2-(dihydroxy-4'-chlorophenyl)-2-(4'-chlorophenyl)ethylene <=> 6-Oxo-2-hydroxy-7-(4'-chlorophenyl)-3,8,8-trichloroocta-2E,4E,7E-trienoate. 1,1-Dichloro-2-(dihydroxy-4'-chlorophenyl)-2-(4'-chlorophenyl)ethylene + Oxygen <=> 6-Oxo-2-hydroxy-7-(4'-chlorophenyl)-3,8,8-trichloroocta-2E,4E,7E-trienoate (R05256, EC 1.13.11.-). Catalysed by biphenyl-2,3-diol 1,2-dioxygenase: SSIL_3694.
3-Sulfocatechol <=> 2-Hydroxymuconate. 3-Sulfocatechol + Oxygen + H2O <=> 2-Hydroxymuconate + Sulfite (R07795, EC 1.13.11.2). Catalysed by catechol 2,3-dioxygenase: SSIL_3699; catechol 2,3-dioxygenase: SSIL_0671.
Chloroacetaldehyde <=> Chloroacetic acid. Chloroacetaldehyde + NAD+ + H2O <=> Chloroacetic acid + NADH + H+ (R05286, EC 1.2.1.3). Catalysed by aldehyde dehydrogenase (NAD+): SSIL_1761, SSIL_1880, SSIL_2519, SSIL_3201.
Chloroacetic acid <=> Glycolate. Chloroacetic acid + H2O <=> Glycolate + Hydrochloric acid (R05287, EC 3.8.1.2). Catalysed by 2-haloacid dehalogenase: SSIL_0350.
trans-3-Chloro-2-propene-1-ol <=> trans-3-Chloroallyl aldehyde. trans-3-Chloro-2-propene-1-ol + NAD+ <=> trans-3-Chloroallyl aldehyde + NADH + H+ (R05233, EC 1.1.1.1). Catalysed by S-(hydroxymethyl)glutathione dehydrogenase / alcohol dehydrogenase: SSIL_0160, SSIL_2269, SSIL_2808; alcohol dehydrogenase, propanol-preferring: SSIL_0546.
trans-3-Chloroallyl aldehyde <=> trans-3-Chloroacrylic acid. trans-3-Chloroallyl aldehyde + H2O <=> trans-3-Chloroacrylic acid + 2 H+ (R05237, EC 1.2.1.3). Catalysed by aldehyde dehydrogenase (NAD+): SSIL_1761, SSIL_1880, SSIL_2519, SSIL_3201.
cis-3-Chloro-2-propene-1-ol <=> cis-3-Chloroallyl aldehyde. cis-3-Chloro-2-propene-1-ol + NAD+ <=> cis-3-Chloroallyl aldehyde + NADH + H+ (R05234, EC 1.1.1.1). Catalysed by S-(hydroxymethyl)glutathione dehydrogenase / alcohol dehydrogenase: SSIL_0160, SSIL_2269, SSIL_2808; alcohol dehydrogenase, propanol-preferring: SSIL_0546.
cis-3-Chloroallyl aldehyde <=> cis-3-Chloroacrylic acid. cis-3-Chloroallyl aldehyde + H2O <=> cis-3-Chloroacrylic acid + 2 H+ (R05238, EC 1.2.1.3). Catalysed by aldehyde dehydrogenase (NAD+): SSIL_1761, SSIL_1880, SSIL_2519, SSIL_3201.
3-Vinylcatechol <=> 2-Hydroxy-6-oxoocta-2,4,7-trienoate. 3-Vinylcatechol + Oxygen <=> 2-Hydroxy-6-oxoocta-2,4,7-trienoate (R05404, EC 1.13.11.2). Catalysed by catechol 2,3-dioxygenase: SSIL_3699; catechol 2,3-dioxygenase: SSIL_0671.
2-Hydroxy-6-oxoocta-2,4,7-trienoate <=> 2-Hydroxy-2,4-pentadienoate + Acrylic acid. 2-Hydroxy-6-oxoocta-2,4,7-trienoate + H2O <=> 2-Hydroxy-2,4-pentadienoate + Acrylic acid (R05362, EC 3.7.1.9). Catalysed by 2-hydroxymuconate-semialdehyde hydrolase: SSIL_0071, SSIL_3698.
Benzoylacetyl-CoA <=> Benzoyl-CoA. Benzoylacetyl-CoA + CoA <=> Benzoyl-CoA + Acetyl-CoA (R05506, EC 2.3.1.16). Catalysed by acetyl-CoA acyltransferase: SSIL_1033, SSIL_2633.
4-Chlorocatechol <=> 5-Chloro-2-hydroxymuconic semialdehyde. 4-Chlorocatechol + Oxygen <=> 5-Chloro-2-hydroxymuconic semialdehyde (R05406, EC 1.13.11.2). Catalysed by catechol 2,3-dioxygenase: SSIL_3699; catechol 2,3-dioxygenase: SSIL_0671.
3-Chlorocatechol <=> 3-Chloro-2-hydroxymuconic semialdehyde. 3-Chlorocatechol + Oxygen <=> 3-Chloro-2-hydroxymuconic semialdehyde (R07827, EC 1.13.11.39). Catalysed by biphenyl-2,3-diol 1,2-dioxygenase: SSIL_3694.
D-Mannonate <=> 2-Dehydro-3-deoxy-D-gluconate. D-Mannonate <=> 2-Dehydro-3-deoxy-D-gluconate + H2O (R05606, EC 4.2.1.8). Catalysed by mannonate dehydratase: uxuA (SSIL_0577).
1-Hydroxymethylnaphthalene <=> 1-Naphthaldehyde. 1-Hydroxymethylnaphthalene + NAD+ <=> 1-Naphthaldehyde + NADH + H+ (R06917, EC 1.1.1.1). Catalysed by S-(hydroxymethyl)glutathione dehydrogenase / alcohol dehydrogenase: SSIL_0160, SSIL_2269, SSIL_2808; alcohol dehydrogenase, propanol-preferring: SSIL_0546.
(2-Naphthyl)methanol <=> 2-Naphthaldehyde. (2-Naphthyl)methanol + NAD+ <=> 2-Naphthaldehyde + NADH + H+ (R06927, EC 1.1.1.1). Catalysed by S-(hydroxymethyl)glutathione dehydrogenase / alcohol dehydrogenase: SSIL_0160, SSIL_2269, SSIL_2808; alcohol dehydrogenase, propanol-preferring: SSIL_0546.
Methanesulfonic acid <=> Sulfite. Methanesulfonic acid + Reduced FMN + Oxygen <=> FMN + Sulfite + H2O + Formaldehyde (R10206, EC 1.14.14.34, 1.14.14.5). Catalysed by FMN reductase: SSIL_2031, SSIL_3500; alkanesulfonate monooxygenase: SSIL_2029.
3,24-Dioxocholest-4-en-26-oyl-CoA <=> 3-Oxochol-4-en-24-oyl-CoA. 3,24-Dioxocholest-4-en-26-oyl-CoA + CoA <=> 3-Oxochol-4-en-24-oyl-CoA + Propanoyl-CoA (R13467, EC 2.3.1.16). Catalysed by acetyl-CoA acyltransferase: SSIL_1033, SSIL_2633.
3,22-Dioxochol-4-en-24-oyl-CoA <=> 3-Oxopregnene-20-carboxyl-CoA. 3,22-Dioxochol-4-en-24-oyl-CoA + CoA <=> 3-Oxopregnene-20-carboxyl-CoA + Acetyl-CoA (R13471, EC 2.3.1.16). Catalysed by acetyl-CoA acyltransferase: SSIL_1033, SSIL_2633.
3-[(3aS,4S,5R,7aS)-5-Hydroxy-7a-methyl-1-oxooctahydro-1H-inden-4-yl]-3-oxopropanoyl-CoA <=> (3aS,4S,5R,7aS)-5-Hydroxy-7a-methyl-1-oxooctahydro-1H-indene-4-carboxyl-CoA + Acetyl-CoA. 3-[(3aS,4S,5R,7aS)-5-Hydroxy-7a-methyl-1-oxooctahydro-1H-inden-4-yl]-3-oxopropanoyl-CoA + CoA <=> (3aS,4S,5R,7aS)-5-Hydroxy-7a-methyl-1-oxooctahydro-1H-indene-4-carboxyl-CoA + Acetyl-CoA (R13479, EC 2.3.1.16). Catalysed by acetyl-CoA acyltransferase: SSIL_1033, SSIL_2633.
9-Carboxy-6-methyl-3,7-dioxononanoyl-CoA <=> 7-Carboxy-4-methyl-5-oxoheptanoyl-CoA. 9-Carboxy-6-methyl-3,7-dioxononanoyl-CoA + CoA <=> 7-Carboxy-4-methyl-5-oxoheptanoyl-CoA + Acetyl-CoA (R13483, EC 2.3.1.16). Catalysed by acetyl-CoA acyltransferase: SSIL_1033, SSIL_2633.

Other genes on the map:
SSIL_2618: alpha-methylacyl-CoA racemase [K01796; EC 5.1.99.4]
SSIL_3761: alpha-methylacyl-CoA racemase [K01796; EC 5.1.99.4]
kduI (SSIL_2364): 4-deoxy-L-threo-5-hexosulose-uronate ketol-isomerase [K01815; EC 5.3.1.17]

Modules complete in this genome:
Pentose phosphate pathway, non-oxidative phase, fructose-6P => ribose-5P (M00007)
Galacturonate degradation, bacteria, galacturonate => pyruvate + glyceraldehyde-3P (M00631)
Catechol meta-cleavage, catechol => acetyl-CoA / 4-methylcatechol => propanoyl-CoA (M00569)

Related pathways:
Glycolysis / Gluconeogenesis; Citrate cycle (TCA cycle); Pentose phosphate pathway; Fructose and mannose metabolism; Ascorbate and aldarate metabolism; Purine metabolism; Glycine, serine and threonine metabolism; Lysine biosynthesis; Lysine degradation; Tyrosine metabolism; Phenylalanine metabolism; Chlorocyclohexane and chlorobenzene degradation; Benzoate degradation; Inositol phosphate metabolism; Pyruvate metabolism; Dioxin degradation; Xylene degradation; Chloroalkane and chloroalkene degradation; Naphthalene degradation; Glyoxylate and dicarboxylate metabolism; Styrene degradation; Methane metabolism; Carbon fixation by Calvin cycle; Other carbon fixation pathways; Vitamin B6 metabolism; Nicotinate and nicotinamide metabolism; Pinene, camphor and geraniol degradation; Nitrogen metabolism; Sulfur metabolism; Caprolactam degradation
